Metabolic pathways - Drosophila melanogaster (fruit fly) (part 10 of 10)
KEGG pathway dme01100
Organism: Drosophila melanogaster (fruit fly) (Eukaryotes > Animals > Insects > Diptera)
Projected from a reference pathway through KEGG orthologs, so not all of it need apply to this organism.

Further reactions
- Globoside <=> alpha-D-Galactosyl-(1->4)-beta-D-galactosyl-(1->4)-beta-D-glucosyl-(1<->1)-ceramide. alpha-D-Galactosyl-(1->4)-beta-D-galactosyl-(1->4)-beta-D-glucosyl-(1<->1)-ceramide + N-Acetyl-D-galactosamine <=> Globoside + H2O (R04184, EC 3.2.1.52). Catalysed by hexosaminidase: Hexo1, Hexo2.
- (2S,3S)-3-Hydroxy-2-methylbutanoyl-CoA <=> 2-Methylacetoacetyl-CoA. (2S,3S)-3-Hydroxy-2-methylbutanoyl-CoA + NAD+ <=> 2-Methylacetoacetyl-CoA + NADH + H+ (R04203, EC 1.1.1.178, 1.1.1.35). Catalysed by 3-hydroxyacyl-CoA dehydrogenase / 3-hydroxy-2-methylbutyryl-CoA dehydrogenase: scu (Dmel_CG7113).
- (2S,3S)-3-Hydroxy-2-methylbutanoyl-CoA <=> 2-Methylbut-2-enoyl-CoA. (2S,3S)-3-Hydroxy-2-methylbutanoyl-CoA <=> 2-Methylbut-2-enoyl-CoA + H2O (R04204, EC 4.2.1.17). Catalysed by enoyl-CoA hydratase: Echs1; enoyl-CoA hydratase / long-chain 3-hydroxyacyl-CoA dehydrogenase: Mtpalpha.
- 2-Methylbut-2-enoyl-CoA <=> (S)-2-Methylbutanoyl-CoA. (S)-2-Methylbutanoyl-CoA + Acceptor <=> 2-Methylbut-2-enoyl-CoA + Reduced acceptor (R03172, EC 1.3.8.1, 1.3.8.5, 1.3.8.7). Catalysed by butyryl-CoA dehydrogenase: Arc42, CG4860; acyl-CoA dehydrogenase: Mcad; short-chain 2-methylacyl-CoA dehydrogenase: CG3902.
- 2-Aminoethylphosphonate <=> CMP-2-aminoethylphosphonate. CTP + 2-Aminoethylphosphonate <=> Diphosphate + CMP-2-aminoethylphosphonate (R04247, EC 2.7.7.14). Catalysed by ethanolamine-phosphate cytidylyltransferase: Pect.
- CMP-2-aminoethylphosphonate <=> Diacylglyceryl-2-aminoethylphosphonate. CMP-2-aminoethylphosphonate + 1,2-Diacyl-sn-glycerol <=> CMP + Diacylglyceryl-2-aminoethylphosphonate (R04920, EC 2.7.8.1). Catalysed by ethanolaminephosphotransferase: CG33116, bbc, CG7149.
- O-1-Alk-1-enyl-2-acyl-sn-glycero-3-phosphoethanolamine <=> 1-Alkyl-2-acylglycerophosphoethanolamine. 1-Alkyl-2-acylglycerophosphoethanolamine + 2 Ferrocytochrome b5 + Oxygen + 2 H+ <=> O-1-Alk-1-enyl-2-acyl-sn-glycero-3-phosphoethanolamine + 2 Ferricytochrome b5 + 2 H2O (R04571, EC 1.14.19.77). Catalysed by plasmanylethanolamine desaturase: Kua (Dmel_CG10723).
- O-1-Alk-1-enyl-2-acyl-sn-glycero-3-phosphoethanolamine <=> 1-Alkenyl-2-acylglycerol. O-1-Alk-1-enyl-2-acyl-sn-glycero-3-phosphoethanolamine + CMP <=> 1-Alkenyl-2-acylglycerol + CDP-ethanolamine (R07384, EC 2.7.8.1). Catalysed by ethanolaminephosphotransferase: CG33116, bbc, CG7149.
- O-1-Alk-1-enyl-2-acyl-sn-glycero-3-phosphoethanolamine <=> 2-Acyl-1-(1-alkenyl)-sn-glycero-3-phosphate. O-1-Alk-1-enyl-2-acyl-sn-glycero-3-phosphoethanolamine + H2O <=> 2-Acyl-1-(1-alkenyl)-sn-glycero-3-phosphate + Ethanolamine (R07385, EC 3.1.4.4). Catalysed by phospholipase D1/2: Pld; phospholipase D3/4: CG43345, Pld3.
- Phosphatidylinositol-3,4,5-trisphosphate <=> 1-Phosphatidyl-D-myo-inositol 4,5-bisphosphate. Phosphatidylinositol-3,4,5-trisphosphate + H2O <=> 1-Phosphatidyl-D-myo-inositol 4,5-bisphosphate + Orthophosphate (R04513, EC 3.1.3.67). Catalysed by phosphatidylinositol-3,4,5-trisphosphate 3-phosphatase and dual-specificity protein phosphatase PTEN: Pten.
- Phosphatidylinositol-3,4,5-trisphosphate <=> 1-Phosphatidyl-D-myo-inositol 4,5-bisphosphate. ATP + 1-Phosphatidyl-D-myo-inositol 4,5-bisphosphate <=> ADP + Phosphatidylinositol-3,4,5-trisphosphate (R04545, EC 2.7.1.153). Catalysed by phosphatidylinositol-4,5-bisphosphate 3-kinase catalytic subunit alpha/beta/delta: Pi3K92E (Dmel_CG4141).
- D-Galactosyl-N-acetyl-D-galactosaminyl-(N-acetylneuraminyl)-D-galactosyl-D-glucosylceramide <=> N-Acetyl-D-galactosaminyl-(N-acetylneuraminyl)-D-galactosyl-D-glucosylceramide. D-Galactosyl-N-acetyl-D-galactosaminyl-(N-acetylneuraminyl)-D-galactosyl-D-glucosylceramide + H2O <=> N-Acetyl-D-galactosaminyl-(N-acetylneuraminyl)-D-galactosyl-D-glucosylceramide + D-Galactose (R04633, EC 3.2.1.23). Catalysed by beta-galactosidase: Ect3, Gal.
- N-Acetyl-D-galactosaminyl-(N-acetylneuraminyl)-D-galactosyl-D-glucosylceramide <=> GM3. N-Acetyl-D-galactosaminyl-(N-acetylneuraminyl)-D-galactosyl-D-glucosylceramide + H2O <=> GM3 + N-Acetyl-D-galactosamine (R04586, EC 3.2.1.52). Catalysed by hexosaminidase: Hexo1, Hexo2.
- 5-Hydroxyindoleacetaldehyde <=> 5-Hydroxyindoleacetate. 5-Hydroxyindoleacetaldehyde + NAD+ + H2O <=> 5-Hydroxyindoleacetate + H+ + NADH (R04903, EC 1.2.1.3). Catalysed by aldehyde dehydrogenase (NAD+): CG31075, Aldh; aldehyde dehydrogenase family 7 member A1: Aldh7A1.
- 5-Hydroxykynurenamine <=> 4,6-Dihydroxyquinoline. 5-Hydroxykynurenamine + H2O + Oxygen <=> 4,6-Dihydroxyquinoline + Ammonia + Hydrogen peroxide + H2O (R04908, EC 1.4.3.4). Catalysed by monoamine oxidase: shps.
- 5-Hydroxykynurenamine <=> 5-Hydroxykynurenine. 5-Hydroxykynurenamine + CO2 <=> 5-Hydroxykynurenine (R04909, EC 4.1.1.28). Catalysed by aromatic-L-amino-acid/L-tryptophan decarboxylase: Ddc.
- Se-Methyl-L-selenocysteine <=> Methaneselenol. Se-Methyl-L-selenocysteine + H2O <=> Pyruvate + Ammonia + Methaneselenol (R09366, EC 4.4.1.1, 4.4.1.13). Catalysed by kynurenine---oxoglutarate transaminase / cysteine-S-conjugate beta-lyase / glutamine---phenylpyruvate transaminase: Kyat; cystathionine gamma-lyase: Cth.
- L-Selenocystathionine <=> Selenohomocysteine. L-Selenocystathionine + H2O <=> Selenohomocysteine + Ammonia + Pyruvate (R04941, EC 4.4.1.13). Catalysed by kynurenine---oxoglutarate transaminase / cysteine-S-conjugate beta-lyase / glutamine---phenylpyruvate transaminase: Kyat.
- L-Selenomethionine <=> Methaneselenol. L-Selenomethionine + H2O <=> Methaneselenol + Ammonia + 2-Oxobutanoate (R04770, EC 4.4.1.1). Catalysed by cystathionine gamma-lyase: Cth.
- L-Selenomethionine <=> Selenomethionyl-tRNA(Met). ATP + L-Selenomethionine + tRNA(Met) <=> AMP + Diphosphate + Selenomethionyl-tRNA(Met) (R04773, EC 6.1.1.10). Catalysed by methionyl-tRNA synthetase: MetRS (Dmel_CG15100), MetRS-m (Dmel_CG31322).
- D-Urobilinogen <=> Bilirubin beta-diglucuronide. Bilirubin beta-diglucuronide + 2 H2O + 3 Reduced acceptor <=> D-Urobilinogen + 2 D-Glucuronate + 3 Acceptor (R04979, EC 3.2.1.31). Catalysed by beta-glucuronidase: CG15117, betaGlu.
- GA1 <=> GA2. GA1 + H2O <=> GA2 + D-Galactose (R05112, EC 3.2.1.23). Catalysed by beta-galactosidase: Ect3, Gal.
- GA2 <=> Lactosylceramide. GA2 + H2O <=> Lactosylceramide + N-Acetyl-D-galactosamine (R03492, EC 3.2.1.52). Catalysed by hexosaminidase: Hexo1, Hexo2.
- trans-3-Chloroacrylic acid <=> trans-3-Chloroallyl aldehyde. trans-3-Chloroallyl aldehyde + H2O <=> trans-3-Chloroacrylic acid + 2 H+ (R05237, EC 1.2.1.3). Catalysed by aldehyde dehydrogenase (NAD+): CG31075, Aldh.
- trans-3-Chloroallyl aldehyde <=> trans-3-Chloro-2-propene-1-ol. trans-3-Chloro-2-propene-1-ol + NAD+ <=> trans-3-Chloroallyl aldehyde + NADH + H+ (R05233, EC 1.1.1.1). Catalysed by alcohol dehydrogenase: CG18814, Adh, CG4842; S-(hydroxymethyl)glutathione dehydrogenase / alcohol dehydrogenase: Fdh.
- cis-3-Chloroacrylic acid <=> cis-3-Chloroallyl aldehyde. cis-3-Chloroallyl aldehyde + H2O <=> cis-3-Chloroacrylic acid + 2 H+ (R05238, EC 1.2.1.3). Catalysed by aldehyde dehydrogenase (NAD+): CG31075, Aldh.
- cis-3-Chloroallyl aldehyde <=> cis-3-Chloro-2-propene-1-ol. cis-3-Chloro-2-propene-1-ol + NAD+ <=> cis-3-Chloroallyl aldehyde + NADH + H+ (R05234, EC 1.1.1.1). Catalysed by alcohol dehydrogenase: CG18814, Adh, CG4842; S-(hydroxymethyl)glutathione dehydrogenase / alcohol dehydrogenase: Fdh.
- Chloroacetic acid <=> Chloroacetaldehyde. Chloroacetaldehyde + NAD+ + H2O <=> Chloroacetic acid + NADH + H+ (R05286, EC 1.2.1.3). Catalysed by aldehyde dehydrogenase (NAD+): CG31075, Aldh.
- Reduced riboflavin <=> Riboflavin. Reduced riboflavin + NADP+ <=> Riboflavin + NADPH + H+ (R05707, EC 1.5.1.30). Catalysed by biliverdin reductase / flavin reductase: CG9471.
- 1-Phosphatidyl-1D-myo-inositol 3,5-bisphosphate <=> 1-Phosphatidyl-1D-myo-inositol 3-phosphate. ATP + 1-Phosphatidyl-1D-myo-inositol 3-phosphate <=> ADP + 1-Phosphatidyl-1D-myo-inositol 3,5-bisphosphate (R05802, EC 2.7.1.150). Catalysed by 1-phosphatidylinositol-3-phosphate 5-kinase: fab1 (Dmel_CG6355).
- Forssman antigen <=> Globoside. H2O + Forssman antigen <=> N-Acetyl-D-galactosamine + Globoside (R05966, EC 3.2.1.49). Catalysed by alpha-N-acetylgalactosaminidase: CG5731 (Dmel_CG5731), CG7997 (Dmel_CG7997).
- L-Allothreonine <=> Glycine. L-Allothreonine <=> Glycine + Acetaldehyde (R06171, EC 4.1.2.48). Catalysed by threonine aldolase: CG10184.
- 1-(1-Alkenyl)-sn-glycero-3-phosphoethanolamine <=> O-1-Alk-1-enyl-2-acyl-sn-glycero-3-phosphoethanolamine. O-1-Alk-1-enyl-2-acyl-sn-glycero-3-phosphoethanolamine + H2O <=> 1-(1-Alkenyl)-sn-glycero-3-phosphoethanolamine + Carboxylate (R07379, EC 3.1.1.4). Catalysed by secretory phospholipase A2: sPLA2, CG14507, GIIIspla2, GXIVsPLA2, CG3009, CG30503; calcium-independent phospholipase A2: iPLA2-VIA.
- 9-cis-Retinol <=> 9-cis-Retinal. 9-cis-Retinol + NADP+ <=> 9-cis-Retinal + NADPH + H+ (R08383, EC 1.1.1.-). Catalysed by dehydrogenase/reductase SDR family member 4: Dhrs4.
- N-Acetyl-D-galactosamine <=> N-Acetyl-alpha-D-galactosamine 1-phosphate. N-Acetyl-D-galactosamine + ATP <=> N-Acetyl-alpha-D-galactosamine 1-phosphate + ADP (R08967, EC 2.7.1.157). Catalysed by N-acetylgalactosamine kinase: Galk (Dmel_CG5288).
- FADH2 <=> FAD. FAD + NADPH + H+ <=> FADH2 + NADP+ (R09520, EC 1.5.1.30). Catalysed by biliverdin reductase / flavin reductase: CG9471.
- Phosphatidylinositol-3,4,5-trisphosphate <=> 1-Phosphatidyl-1D-myo-inositol 3,4-bisphosphate. Phosphatidylinositol-3,4,5-trisphosphate + H2O <=> 1-Phosphatidyl-1D-myo-inositol 3,4-bisphosphate + Orthophosphate (R09827, EC 3.1.3.36). Catalysed by inositol polyphosphate 5-phosphatase INPP5B/F: Ocrl; inositol polyphosphate 5-phosphatase INPP5E: INPP5E; synaptojanin: Synj.
- Leukotriene C4 <=> Leukotriene D4. Leukotriene C4 + H2O <=> Leukotriene D4 + L-Glutamate (R09875, EC 3.4.19.14). Catalysed by gamma-glutamyltranspeptidase / glutathione hydrolase / leukotriene-C4 hydrolase: CG1492, CG17636, CG4829, Ggt-1.
- 2,3-Epoxymenaquinone <=> Menaquinol. 2,3-Epoxymenaquinone + Gla protein + H2O <=> Menaquinol + Gla protein precursor + CO2 + Oxygen (R09991, EC 4.1.1.90). Catalysed by vitamin K-dependent gamma-carboxylase: GC.
- 2,3-Epoxymenaquinone <=> Menaquinone. 2,3-Epoxymenaquinone + Dithiothreitol <=> Menaquinone + Oxidized dithiothreitol + H2O (R09992, EC 1.17.4.4). Catalysed by vitamin-K-epoxide reductase (warfarin-sensitive): Vkor.
- Very-long-chain (3R)-3-hydroxyacyl-CoA <=> Very-long-chain 3-oxoacyl-CoA. Very-long-chain (3R)-3-hydroxyacyl-CoA + NADP+ <=> Very-long-chain 3-oxoacyl-CoA + NADPH + H+ (R10826, EC 1.1.1.330). Catalysed by 17beta-estradiol 17-dehydrogenase / very-long-chain 3-oxoacyl-CoA reductase: spidey.
- Very-long-chain (3R)-3-hydroxyacyl-CoA <=> Very-long-chain trans-2,3-dehydroacyl-CoA. Very-long-chain (3R)-3-hydroxyacyl-CoA <=> Very-long-chain trans-2,3-dehydroacyl-CoA + H2O (R10827, EC 4.2.1.134). Catalysed by very-long-chain (3R)-3-hydroxyacyl-CoA dehydratase: Hacd1 (Dmel_CG6746), Hacd2 (Dmel_CG9267).
- 1-Phosphatidyl-1D-myo-inositol 3,5-bisphosphate <=> 1-Phosphatidyl-1D-myo-inositol 5-phosphate. 1-Phosphatidyl-1D-myo-inositol 3,5-bisphosphate + H2O <=> 1-Phosphatidyl-1D-myo-inositol 5-phosphate + Orthophosphate (R10928, EC 3.1.3.95). Catalysed by myotubularin-related protein 1/2: mtm (Dmel_CG9115); myotubularin-related protein 3/4: CG3632 (Dmel_CG3632); myotubularin-related protein 6/7/8: Mtmr6 (Dmel_CG3530); myotubularin-related protein 14: EDTP (Dmel_CG6542).
- (S)-2-Aminobutanoate <=> 2-Oxobutanoate. (S)-2-Aminobutanoate + 2-Oxoglutarate <=> 2-Oxobutanoate + L-Glutamate (R10991, EC 2.6.1.42). Catalysed by branched-chain amino acid aminotransferase: Bcat.
- (S)-2-Aminobutanoate <=> 2-Oxobutanoate. L-Alanine + 2-Oxobutanoate <=> Pyruvate + (S)-2-Aminobutanoate (R10992, EC 2.6.1.44). Catalysed by alanine-glyoxylate transaminase / (R)-3-amino-2-methylpropionate-pyruvate transaminase: CG11241.
- (S)-2-Aminobutanoate <=> gamma-L-Glutamyl-L-2-aminobutyrate. ATP + L-Glutamate + (S)-2-Aminobutanoate <=> ADP + Orthophosphate + gamma-L-Glutamyl-L-2-aminobutyrate (R10993, EC 6.3.2.2). Catalysed by glutamate---cysteine ligase catalytic subunit: Gclc; glutamate---cysteine ligase regulatory subunit: Gclm.
- gamma-L-Glutamyl-L-2-aminobutyrate <=> Ophthalmate. ATP + gamma-L-Glutamyl-L-2-aminobutyrate + Glycine <=> ADP + Orthophosphate + Ophthalmate (R10994, EC 6.3.2.3). Catalysed by glutathione synthase: Gss1.
- 1-Phosphatidyl-1D-myo-inositol 3,5-bisphosphate <=> 1-Phosphatidyl-1D-myo-inositol 3-phosphate. 1-Phosphatidyl-1D-myo-inositol 3,5-bisphosphate + H2O <=> 1-Phosphatidyl-1D-myo-inositol 3-phosphate + Orthophosphate (R12124, EC 3.1.3.-). Catalysed by phosphatidylinositol 3,5-bisphosphate 5-phosphatase: FIG4 (Dmel_CG17840).
- Polyprenol <=> Dolichol. Dolichol + NADP+ <=> Polyprenol + NADPH + H+ (R12299, EC 1.3.1.94). Catalysed by 3-oxo-5-alpha-steroid 4-dehydrogenase 3 / polyprenol reductase: CG7840.
- Dolichol <=> Dolichyl phosphate. CTP + Dolichol <=> CDP + Dolichyl phosphate (R01018, EC 2.7.1.108). Catalysed by dolichol kinase: Dolk (Dmel_CG8311).
- Dolichal <=> ditrans,polycis-Polyprenal. Dolichal + NADP+ <=> ditrans,polycis-Polyprenal + NADPH + H+ (R13444, EC 1.3.1.94). Catalysed by 3-oxo-5-alpha-steroid 4-dehydrogenase 3 / polyprenol reductase: CG7840.
- C22972 <=> C22966 + Hexadecanoic acid. C22972 + H2O <=> C22966 + Hexadecanoic acid (R12687, EC 3.-.-.-). Catalysed by GPI inositol-deacylase: PGAP1.
- C22966 <=> C22967. C22966 + H2O <=> C22967 + Unsaturated fatty acid (R13395, EC 3.1.1.-). Catalysed by post-GPI attachment to proteins factor 3: PGAP3.
- Acyl-[acyl-carrier protein] + Malonyl-[acyl-carrier protein] <=> 3-Oxoacyl-[acyl-carrier protein] + CO2 + Acyl-carrier protein (R02768, EC 2.3.1.179). Catalysed by 3-oxoacyl-[acyl-carrier-protein] synthase II: CG12170.

Other genes on the map
- ND-B12 (Dmel_CG10320): NADH dehydrogenase (ubiquinone) B12 subunit, isoform B [K03959]
- COX4L (Dmel_CG10396): cytochrome c oxidase subunit 4-like, isoform B [K02263]
- spo (Dmel_CG10594): spook, isoform C [K14939]
- COX4 (Dmel_CG10664): cytochrome c oxidase subunit 4, isoform C [K02263]
- Vha14-2 (Dmel_CG1076): vacuolar H[+] ATPase 14kD subunit 2, isoform A [K02151]
- Vha26 (Dmel_CG1088): vacuolar H[+]-ATPase 26kD subunit, isoform C [K02150]
- COX5B (Dmel_CG11015): cytochrome c oxidase subunit 5B, isoform B [K02265]
- COX5BL (Dmel_CG11043): cytochrome c oxidase subunit 5B-like [K02265]
- ATPsynbeta (Dmel_CG11154): ATP synthase, beta subunit, isoform D [K02133; EC 7.1.2.2]
- PIG-T (Dmel_CG11190): phosphatidylinositol glycan anchor biosynthesis class T [K05292]
- CG11251 (Dmel_CG11251): uncharacterized protein [K29029; EC 5.3.2.2]
- ND-15 (Dmel_CG11455): NADH dehydrogenase (ubiquinone) 15 kDa subunit, isoform C [K03938]
- VhaM9.7-c (Dmel_CG11589): vacuolar H[+] ATPase M9.7 subunit c [K02153]
- ND-18 (Dmel_CG12203): NADH dehydrogenase (ubiquinone) 18 kDa subunit [K03937]
- ND-B14.5B (Dmel_CG12400): NADH dehydrogenase (ubiquinone) B14.5 B subunit, isoform B [K03968]
- Vha68-1 (Dmel_CG12403): vacuolar H[+] ATPase 68kD subunit 1, isoform B [K02145; EC 7.1.2.2]
- Vha100-5 (Dmel_CG12602): vacuolar H[+] ATPase 100kD subunit 5, isoform B [K02154]
- VhaM9.7-a (Dmel_CG1268): vacuolar H[+] ATPase M9.7 subunit a, isoform B [K02153]
- ND-B15 (Dmel_CG12859): NADH dehydrogenase (ubiquinone) B15 subunit [K03960]
- PIG-U (Dmel_CG13089): phosphatidylinositol glycan anchor biosynthesis class U [K05293]
- Vha36-2 (Dmel_CG13167): vacuolar H[+] ATPase 36kD subunit 2 [K02149]
- ND-B17 (Dmel_CG13240): NADH dehydrogenase (ubiquinone) B17 subunit, isoform A [K03962]
- Cyt-c-d (Dmel_CG13263): cytochrome c distal, isoform B [K08738]
- cype (Dmel_CG14028): cyclope, isoform B [K02268]
- COX6AL2 (Dmel_CG14077): cytochrome c oxidase subunit 6A-like 2, isoform C [K02266]
- COX6B (Dmel_CG14235): cytochrome c oxidase subunit 6B, isoform D [K02267]
- UQCR-6.4 (Dmel_CG14482): Ubiquinol-cytochrome c reductase 6.4 kDa subunit, isoform B [K00420]
- Cyt-c1L (Dmel_CG14508): cytochrome c1-like [K00413]
- COX5A (Dmel_CG14724): cytochrome c oxidase subunit 5A, isoform C [K02264]
- VhaM9.7-d (Dmel_CG14909): vacuolar H[+] ATPase M9.7 subunit d [K02153]
- ND-B8 (Dmel_CG15434): NADH dehydrogenase (ubiquinone) B8 subunit [K03946]
- CG15531 (Dmel_CG15531): uncharacterized protein [K00507; EC 1.14.19.1]
- CG15719 (Dmel_CG15719): uncharacterized protein, isoform D [K02151]
- Vha100-1 (Dmel_CG1709): vacuolar H[+] ATPase 100kD subunit 1, isoform I [K02154]
- levy (Dmel_CG17280): levy, isoform B [K02266]
- VhaSFD (Dmel_CG17332): vacuolar H[+]-ATPase SFD subunit, isoform E [K02144]
- Vha55 (Dmel_CG17369): vacuolar H[+]-ATPase 55kD subunit, isoform C [K02147]
- ATPsynC (Dmel_CG1746): ATP synthase, subunit C, isoform E [K02128]
- UQCR-14L (Dmel_CG17856): Ubiquinol-cytochrome c reductase 14 kDa subunit-like [K00417]
- Cyt-c-p (Dmel_CG17903): cytochrome c proximal, isoform B [K08738]
- COX7AL (Dmel_CG18193): cytochrome c oxidase subunit 7A-like [K02270]
- Vha100-2 (Dmel_CG18617): vacuolar H[+] ATPase 100kD subunit 2, isoform B [K02154]
- ND-MNLL (Dmel_CG18624): NADH dehydrogenase (ubiquinone) MNLL subunit, isoform C [K03957]
- COX7C (Dmel_CG2249): cytochrome c oxidase subunit 7C, isoform C [K02272]
- VhaAC39-1 (Dmel_CG2934): vacuolar H[+] ATPase AC39 subunit 1 [K02146]
- ATPsyndelta (Dmel_CG2968): ATP synthase, delta subunit, isoform B [K02134]
- COX6AL (Dmel_CG30093): cytochrome c oxidase subunit 6A-like [K02266]
- Vha100-3 (Dmel_CG30329): vacuolar H[+] ATPase 100kD subunit 3 [K02154]
- GAA1 (Dmel_CG3033): glycosylphosphatidylinositol anchor attachment 1 [K05289]
- UQCR-11L (Dmel_CG30354): Ubiquinol-cytochrome c reductase 11 kDa subunit-like, isoform B [K00416]
- Tdc2 (Dmel_CG30446): tyrosine decarboxylase 2 [K22329; EC 4.1.1.25]
- ATPsynepsilonL (Dmel_CG31477): ATP synthase, epsilon subunit-like, isoform B [K02135]
- Vha16-1 (Dmel_CG3161): vacuolar H[+] ATPase 16kD subunit 1, isoform A [K02155]
- COX6CL (Dmel_CG31644): cytochrome c oxidase subunit 6C-like, isoform B [K02268]
- Cox11 (Dmel_CG31648): cytochrome c oxidase copper chaperone COX11 [K02258]
- ND-ASHI (Dmel_CG3192): NADH dehydrogenase (ubiquinone) ASHI subunit, isoform B [K03964]
- Hsepi (Dmel_CG3194): heparan sulfate C5-epimerase, isoform B [K01793; EC 5.1.3.17]
- Vha16-2 (Dmel_CG32089): vacuolar H[+] ATPase 16kD subunit 2 [K02155]
- Vha16-3 (Dmel_CG32090): vacuolar H[+] ATPase 16kD subunit 3, isoform B [K02155]
- ND-B17.2 (Dmel_CG3214): NADH dehydrogenase (ubiquinone) B17.2 subunit, isoform B [K11352]
- ND-MLRQ (Dmel_CG32230): NADH dehydrogenase (ubiquinone) MLRQ subunit, isoform C [K03948]
- ATPsynE (Dmel_CG3321): ATP synthase, subunit E, isoform C [K02129]
- Pfrx (Dmel_CG3400): 6-phosphofructo-2-kinase, isoform J [K19029; EC 2.7.1.105, 3.1.3.46]
- COX1 (Dmel_CG34067): cytochrome c oxidase subunit I [K02256; EC 7.1.1.9]
- COX2 (Dmel_CG34069): cytochrome c oxidase subunit II [K02261]
- ATP8 (Dmel_CG34072): ATP synthase F0 subunit 8 [K02125]
- ATP6 (Dmel_CG34073): ATP synthase F0 subunit 6 [K02126]
- COX3 (Dmel_CG34074): cytochrome c oxidase subunit III [K02262]
- CYTB (Dmel_CG34090): cytochrome b [K00412]
- ND-MWFE (Dmel_CG34439): NADH dehydrogenase (ubiquinone) MWFE subunit, isoform A [K03945]
- ND-B16.6 (Dmel_CG3446): NADH dehydrogenase (ubiquinone) B16.6 subunit, isoform B [K11353]
- UQCR-14 (Dmel_CG3560): Ubiquinol-cytochrome c reductase 14 kDa subunit [K00417]
- blw (Dmel_CG3612): bellwether [K02132]
- ND-B14.5A (Dmel_CG3621): NADH dehydrogenase (ubiquinone) B14.5 A subunit, isoform B [K03951]
- ND-19 (Dmel_CG3683): NADH dehydrogenase (ubiquinone) 19 kDa subunit, isoform D [K03952]
- Vha68-2 (Dmel_CG3762): vacuolar H[+] ATPase 68 kDa subunit 2, isoform D [K02145; EC 7.1.2.2]
- ND-AGGG (Dmel_CG40002): NADH dehydrogenase (ubiquinone) AGGG subunit, isoform A [K03958]
- CG40472 (Dmel_CG40472): uncharacterized protein [K03958]
- UQCR-11 (Dmel_CG41623): Ubiquinol-cytochrome c reductase 11 kDa subunit, isoform D [K00416]
- spok (Dmel_CG41624): spookier [K14939]
- UQCR-C2 (Dmel_CG4169): Ubiquinol-cytochrome c reductase core protein 2, isoform B [K00415]
- ATPsynO (Dmel_CG4307): ATP synthase, oligomycin sensitivity conferring protein [K02137]
- UQCR-6.4L (Dmel_CG43206): Ubiquinol-cytochrome c reductase 6.4 kDa subunit-like [K00420]
- PIG-K (Dmel_CG4406): phosphatidylinositol glycan anchor biosynthesis class K [K05290]
- ATPsynCF6 (Dmel_CG4412): ATP synthase, coupling factor 6, isoform B [K02131]
- PIG-S (Dmel_CG44255): phosphatidylinositol glycan anchor biosynthesis class S [K05291]
- COX7CL (Dmel_CG44296): cytochrome c oxidase subunit 7C-like [K02272]
- VhaAC39-2 (Dmel_CG4624): vacuolar H[+] ATPase AC39 subunit 2 [K02146]
- ATPsynF (Dmel_CG4692): ATP synthase, subunit F, isoform B [K02130]
- Cyt-c1 (Dmel_CG4769): cytochrome c1, isoform B [K00413]
- Vha68-3 (Dmel_CG5075): vacuolar H[+] ATPase 68kD subunit 3 [K02145; EC 7.1.2.2]
- ATPsynbetaL (Dmel_CG5389): ATP synthase, beta subunit-like [K02133; EC 7.1.2.2]
- ND-B18 (Dmel_CG5548): NADH dehydrogenase (ubiquinone) B18 subunit, isoform B [K03963]
- Desat1 (Dmel_CG5887): desaturase 1, isoform A [K00507; EC 1.14.19.1]
- Desat2 (Dmel_CG5925): desaturase 2 [K00507; EC 1.14.19.1]
- NP15.6 (Dmel_CG6008): NP15.6 [K11351]
- ND-39 (Dmel_CG6020): NADH dehydrogenase (ubiquinone) 39 kDa subunit, isoform B [K03953]
- CG6028 (Dmel_CG6028): uncharacterized protein [K29029; EC 5.3.2.2]
- ATPsynD (Dmel_CG6030): ATP synthase, subunit D, isoform C [K02138]
- ATPsynG (Dmel_CG6105): ATP synthase, subunit G, isoform B [K02140]
- Vha13 (Dmel_CG6213): vacuolar H[+] ATPase 13kD subunit, isoform B [K02152]
- ND-42 (Dmel_CG6343): NADH dehydrogenase (ubiquinone) 42 kDa subunit, isoform C [K03954]
- ND-13B (Dmel_CG6463): NADH dehydrogenase (ubiquinone) 13 kDa B subunit [K03949]
- Vha16-5 (Dmel_CG6737): vacuolar H[+] ATPase 16kD subunit 5 [K02155]
- ND-B14.5AL (Dmel_CG6914): NADH dehydrogenase (ubiquinone) B14.5 A subunit-like [K03951]
- Oscillin (Dmel_CG6957): oscillin, isoform C [K02564; EC 3.5.99.6]
- VhaPPA1-1 (Dmel_CG7007): vacuolar H[+] ATPase PPA1 subunit 1, isoform B [K03661]
- 3R:complement(14899606..>14900277) VhaPPA1-2 (Dmel_CG7026): vacuolar H[+] ATPase PPA1 subunit 2 [K03661]
- COX8 (Dmel_CG7181): cytochrome c oxidase subunit 8, isoform B [K02273]
- ATPsynGL (Dmel_CG7211): ATP synthase, subunit G-like [K02140]
- RFeSP (Dmel_CG7361): rieske iron-sulfur protein, isoform D [K00411; EC 7.1.1.8]
- UQCR-Q (Dmel_CG7580): Ubiquinol-cytochrome c reductase ubiquinone-binding protein, isoform B [K00418]
- ATPsyngamma (Dmel_CG7610): ATP synthase, gamma subunit, isoform A [K02136]
- VhaM9.7-b (Dmel_CG7625): vacuolar H[+] ATPase M9.7 subunit b, isoform B [K02153]
- Vha100-4 (Dmel_CG7678): vacuolar H[+] ATPase 100kD subunit 4 [K02154]
- ND-B14 (Dmel_CG7712): NADH dehydrogenase (ubiquinone) B14 subunit, isoform B [K03950]
- Fad2 (Dmel_CG7923): Fad2 [K00507; EC 1.14.19.1]
- VhaAC45 (Dmel_CG8029): vacuolar H[+] ATPase AC45 accessory subunit, isoform B [K03662]
- Vha44 (Dmel_CG8048): vacuolar H[+] ATPase 44kD subunit, isoform F [K02148]
- Vha36-1 (Dmel_CG8186): vacuolar H[+] ATPase 36kD subunit 1 [K02149]
- ATPsynB (Dmel_CG8189): ATP synthase, subunit B [K02127]
- Vha14-1 (Dmel_CG8210): vacuolar H[+] ATPase 14kD subunit 1 [K02151]
- Vha36-3 (Dmel_CG8310): vacuolar H[+] ATPase 36kD subunit 3, isoform C [K02149]
- 3L:<6495680..>6550104 sfl (Dmel_CG8339): sulfateless, isoform B [K02577; EC 3.5.1.-, 2.8.2.8]
- CG8630 (Dmel_CG8630): uncharacterized protein [K00507; EC 1.14.19.1]
- ND-13A (Dmel_CG8680): NADH dehydrogenase (ubiquinone) 13 kDa A subunit, isoform B [K03939]
- ox (Dmel_CG8764): oxen [K00419]
- ND-PDSW (Dmel_CG8844): NADH dehydrogenase (ubiquinone) PDSW subunit, isoform A [K03966]
- Vha16-4 (Dmel_CG9013): vacuolar H[+] ATPase 16kD subunit 4 [K02155]
- sun (Dmel_CG9032): stunted, isoform A [K02135]
- Cox17 (Dmel_CG9065): cytochrome c oxidase copper chaperone COX17 [K02260]
- ND-ACP (Dmel_CG9160): NADH dehydrogenase (ubiquinone) acyl carrier protein, isoform A [K03955]
- ND-B22 (Dmel_CG9306): NADH dehydrogenase (ubiquinone) B22 subunit, isoform B [K03965]
- ND-B14.7 (Dmel_CG9350): NADH dehydrogenase (ubiquinone) B14.7 subunit [K03956]
- COX7A (Dmel_CG9603): cytochrome c oxidase subunit 7A, isoform A [K02270]
- CG9706 (Dmel_CG9706): uncharacterized protein, isoform C [K03372; EC 2.3.1.-]
- CG9743 (Dmel_CG9743): uncharacterized protein [K00507; EC 1.14.19.1]
- CG9747 (Dmel_CG9747): uncharacterized protein, isoform B [K00507; EC 1.14.19.1]
- ND-SGDH (Dmel_CG9762): NADH dehydrogenase (ubiquinone) SGDH subunit, isoform B [K03961]

Modules complete in this genome
- Serine biosynthesis, glycerate-3P => serine (M00020)
- GABA (gamma-Aminobutyrate) shunt (M00027)
- C10-C20 isoprenoid biosynthesis, non-plant eukaryotes (M00367)
- Methionine degradation (M00035)
- Ubiquinone biosynthesis, eukaryotes, 4-hydroxybenzoate + polyprenyl-PP => ubiquinone (M00128)
- Pyrimidine degradation, uracil => beta-alanine, thymine => 3-aminoisobutanoate (M00046)
- De novo purine biosynthesis, PRPP + glutamine => IMP (M00048)
- Adenine ribonucleotide biosynthesis, IMP => ADP,ATP (M00049)
- Guanine ribonucleotide biosynthesis, IMP => GDP,GTP (M00050)
- Pyrimidine ribonucleotide biosynthesis, UMP => UDP/UTP,CDP/CTP (M00052)
- Inositol phosphate metabolism, PI=> PIP2 => Ins(1,4,5)P3 => Ins(1,3,4,5)P4 (M00130)
- Inositol phosphate metabolism, Ins(1,3,4,5)P4 => Ins(1,3,4)P3 => myo-inositol (M00131)
- Polyamine biosynthesis, arginine => ornithine => putrescine (M00134)
- Deoxyribonucleotide biosynthesis, ADP/GDP/CDP/UDP => dATP/dGTP/dCTP/dUTP (M00053)
- Methionine salvage pathway (M00034)
- Leucine degradation, leucine => acetoacetate + acetyl-CoA (M00036)
- beta-Oxidation, acyl-CoA synthesis (M00086)
- C1-unit interconversion, eukaryotes (M00141)
- NADH:ubiquinone oxidoreductase, mitochondria (M00142)
- N-glycan precursor biosynthesis (M00055)
- Glycosaminoglycan biosynthesis, linkage tetrasaccharide (M00057)
- Glycosaminoglycan biosynthesis, chondroitin sulfate backbone (M00058)
- Glycosaminoglycan biosynthesis, heparan sulfate backbone (M00059)
- Cysteine biosynthesis, homocysteine + serine => cysteine (M00338)
- Tyrosine degradation, tyrosine => homogentisate (M00044)
- NADH dehydrogenase (ubiquinone) Fe-S protein/flavoprotein complex, mitochondria (M00143)
- Succinate dehydrogenase (ubiquinone) (M00148)
- Citrate cycle, first carbon oxidation, oxaloacetate => 2-oxoglutarate (M00010)
- Citrate cycle, second carbon oxidation, 2-oxoglutarate => oxaloacetate (M00011)
- Glycolysis, core module involving three-carbon compounds (M00002)
- Gluconeogenesis, oxaloacetate => fructose-6P (M00003)
- Pentose phosphate pathway (Pentose phosphate cycle) (M00004)
- PRPP biosynthesis, ribose-5P => PRPP (M00005)
- Pentose phosphate pathway, oxidative phase, glucose-6P => ribulose-5P (M00006)
- Glycolysis (Embden-Meyerhof pathway), glucose => pyruvate (M00001)
- Glutathione biosynthesis, glutamate => glutathione (M00118)
- Fatty acid elongation in endoplasmic reticulum (M00415)
- Pentose phosphate pathway, non-oxidative phase, fructose-6P => ribose-5P (M00007)
- Citrate cycle (TCA cycle, Krebs cycle) (M00009)
- Malonate semialdehyde pathway, propanoyl-CoA => acetyl-CoA (M00013)
- Glucuronate pathway (uronate pathway) (M00014)
- Proline biosynthesis, glutamate => proline (M00015)
- Coenzyme A biosynthesis, pantothenate => CoA (M00120)
- C5 isoprenoid biosynthesis, mevalonate pathway (M00095)
- Sphingosine biosynthesis (M00099)
- Sphingosine degradation (M00100)
- Cytochrome bc1 complex respiratory unit (M00151)
- Cytochrome c oxidase (M00154)
- UDP-Glc biosynthesis, Glc => UDP-Glc (M00549)
- Glycine cleavage system (M00621)
- N-glycosylation by oligosaccharyltransferase (M00072)
- N-glycan precursor trimming (M00073)
- F-type ATPase, eukaryotes (M00158)
- V-type ATPase, eukaryotes (M00160)
- Fatty acid biosynthesis, initiation (M00082)
- Fatty acid biosynthesis, elongation (M00083)
- Pyruvate oxidation, pyruvate => acetyl-CoA (M00307)
- Fatty acid elongation in mitochondria (M00085)
- beta-Oxidation (M00087)
- Triacylglycerol biosynthesis (M00089)
- Phosphatidylethanolamine (PE) biosynthesis, ethanolamine => PE (M00092)
- Ceramide biosynthesis (M00094)
- beta-Oxidation, peroxisome, VLCFA (M00861)
- Heme biosynthesis, animals and fungi, glycine => heme (M00868)
- Tetrahydrobiopterin biosynthesis, GTP => BH4 (M00842)
- Glycogen degradation, glycogen => glucose-6P (M00855)
- Glycogen biosynthesis, glucose-1P => glycogen/starch (M00854)
- Lipoic acid biosynthesis, eukaryotes, octanoyl-ACP => dihydrolipoyl-H (M00882)
- Lipoic acid biosynthesis, animals and bacteria, octanoyl-ACP => dihydrolipoyl-H => dihydrolipoyl-E2 (M00883)
- Molybdenum cofactor biosynthesis, GTP => molybdenum cofactor (M00880)
- UDP-GlcNAc biosynthesis, eukaryotes, Fru-6P => UDP-GlcNAc (M00892)
- Pyrimidine deoxyribonucleotide biosynthesis, UDP => dTTP (M00938)
- Proline degradation, proline => glutamate (M00970)
- Proline metabolism (M00972)
- Guanine ribonucleotide degradation, GMP => Urate (M00959)
- Adenine ribonucleotide degradation, AMP => Urate (M00958)
- GDP-L-Fuc biosynthesis, GDP-Man => GDP-L-Fuc (M01016)
- GPI-anchor remodeling (M00983)
- Molting hormone biosynthesis, insects, 2,22,25-trideoxyecdysone => ecdysone => 20-hydroxyecdysone (M01013)
- UDP-GlcNAc biosynthesis, GlcNAc => UDP-GlcNAc (M01003)
- GDP-Man biosynthesis, Man => GDP-Man (M01015)
- GDP-Man biosynthesis, Fru-6P => GDP-Man (M01000)

Related pathways
- Glycolysis / Gluconeogenesis; Citrate cycle (TCA cycle); Pentose phosphate pathway; Pentose and glucuronate interconversions; Fructose and mannose metabolism; Galactose metabolism; Ascorbate and aldarate metabolism; Fatty acid biosynthesis; Fatty acid elongation; Fatty acid degradation; Steroid biosynthesis; Ubiquinone and other terpenoid-quinone biosynthesis; Oxidative phosphorylation; Arginine biosynthesis; Purine metabolism; Caffeine metabolism; Pyrimidine metabolism; Alanine, aspartate and glutamate metabolism; Glycine, serine and threonine metabolism; Cysteine and methionine metabolism; Valine, leucine and isoleucine degradation; Valine, leucine and isoleucine biosynthesis; Lysine degradation; Arginine and proline metabolism; Histidine metabolism; Tyrosine metabolism; Phenylalanine metabolism; Tryptophan metabolism; Phenylalanine, tyrosine and tryptophan biosynthesis; beta-Alanine metabolism; Taurine and hypotaurine metabolism; Phosphonate and phosphinate metabolism; Selenocompound metabolism; D-Amino acid metabolism; Glutathione metabolism; Starch and sucrose metabolism; N-Glycan biosynthesis; Other glycan degradation; Mucin type O-glycan biosynthesis; Various types of N-glycan biosynthesis; Other types of O-glycan biosynthesis; Mannose type O-glycan biosynthesis; Amino sugar and nucleotide sugar metabolism; Glycosaminoglycan degradation; Glycosaminoglycan biosynthesis - chondroitin sulfate / dermatan sulfate; Glycosaminoglycan biosynthesis - heparan sulfate / heparin; Biosynthesis of various nucleotide sugars; Glycerolipid metabolism; Inositol phosphate metabolism; Glycosylphosphatidylinositol (GPI)-anchor biosynthesis; Glycerophospholipid metabolism; Ether lipid metabolism; Arachidonic acid metabolism; alpha-Linolenic acid metabolism; Sphingolipid metabolism; Glycosphingolipid biosynthesis - lacto and neolacto series; Glycosphingolipid biosynthesis - globo and isoglobo series; Glycosphingolipid biosynthesis - ganglio series; Pyruvate metabolism; Glyoxylate and dicarboxylate metabolism; Propanoate metabolism; Butanoate metabolism; One carbon pool by folate; Thiamine metabolism; Riboflavin metabolism; Vitamin B6 metabolism; Nicotinate and nicotinamide metabolism; Pantothenate and CoA biosynthesis; Biotin metabolism; Lipoic acid metabolism; Folate biosynthesis; Retinol metabolism; Porphyrin metabolism; Terpenoid backbone biosynthesis; Nitrogen metabolism; Sulfur metabolism; Metabolism of xenobiotics by cytochrome P450; Insect hormone biosynthesis; Drug metabolism - cytochrome P450; Drug metabolism - other enzymes; Biosynthesis of unsaturated fatty acids
